FNEB7-bin-2 (celawson87/reverseEcology): Purine metabolism
Organism: an organism or community that the file does not name
22 reactions and 23 genes.
The model file names no subsystems; reactions are grouped by the subsystem or pathway that their identifiers have in BiGG, VMH, KEGG or MetaCyc, so a group may be only a fragment of its pathway.

- H+ + 5'-Phosphoribosyl-4-carboxy-5-aminoimidazole => CO2 + AIR in the cytosol. 1-(5-Phospho-D-ribosyl)-5-amino-4-imidazolecarboxylate carboxy-lyase (EC 4.1.1.21), encoded by ((FNEB7-bin-2_CDS_1425 or FNEB7-bin-2_CDS_1424) and FNEB7-bin-2_CDS_1423) or (FNEB7-bin-2_CDS_1425 or FNEB7-bin-2_CDS_1424) or FNEB7-bin-2_CDS_1423.
- H2O + Adenosine <=> D-Ribose + Adenine in the cytosol. Adenosine ribohydrolase (EC 3.2.2.1, 3.2.2.7, 3.2.2.8), encoded by FNEB7-bin-2_CDS_1952 or (FNEB7-bin-2_CDS_1586 or FNEB7-bin-2_CDS_1587).
- H2O + Xanthosine <=> D-Ribose + XAN in the cytosol. Xanthosine ribohydrolase (EC 3.2.2.1, 3.2.2.8), encoded by FNEB7-bin-2_CDS_1952.
- H2O + Inosine <=> D-Ribose + HYXN in the cytosol. Inosine ribohydrolase (EC 3.2.2.1, 3.2.2.2, 3.2.2.8), encoded by FNEB7-bin-2_CDS_1952.
- H2O + Guanosine <=> D-Ribose + Guanine in the cytosol. Guanosine ribohydrolase (EC 3.2.2.1, 3.2.2.8), encoded by FNEB7-bin-2_CDS_1952.
- PRPP + Adenine => PPi + AMP + H+ in the cytosol. AMP diphosphate phospho D ribosyltransferase (EC 2.4.2.7, 2.4.2.8), encoded by FNEB7-bin-2_CDS_2132.
- H2O + L-Glutamine + PRPP => PPi + L-Glutamate + H+ + 5-Phosphoribosylamine in the cytosol. 5 phosphoribosylamine diphosphate phospho alpha D ribosyltransferase glutamate amidating (EC 2.4.2.14), encoded by FNEB7-bin-2_CDS_2586 or FNEB7-bin-2_CDS_2585.
- ATP + GDP <=> ADP + GTP in the cytosol. ATP GDP phosphotransferase (EC 2.7.4.6), encoded by FNEB7-bin-2_CDS_2188.
- ATP + H+ + dGMP <=> ADP + dGDP in the cytosol. ATP:(d)GMP phosphotransferase (EC 2.7.4.12, 2.7.4.8), encoded by FNEB7-bin-2_CDS_1851 or FNEB7-bin-2_CDS_1851.
- ATP + dGDP <=> ADP + dGTP in the cytosol. ATP dGDP phosphotransferase (EC 2.7.4.6), encoded by FNEB7-bin-2_CDS_2188.
- H2O + dGTP <=> Deoxyguanosine + Triphosphate in the cytosol. dGTP triphosphohydrolase (EC 3.1.5.1), encoded by FNEB7-bin-2_CDS_1751 or FNEB7-bin-2_CDS_1750.
- H2O + IMP <=> FAICAR in the cytosol. IMP 1,2-hydrolase (decyclizing) (EC 2.1.2.3, 3.5.4.10), encoded by FNEB7-bin-2_CDS_2342 and FNEB7-bin-2_CDS_2342.
- 10-Formyltetrahydrofolate + AICAR <=> Tetrahydrofolate + FAICAR in the cytosol. 10 Formyltetrahydrofolate 5 phosphoribosyl 5 amino 4 imidazolecarboxamide formyltransferase (EC 2.1.2.3), encoded by FNEB7-bin-2_CDS_2342 and FNEB7-bin-2_CDS_2342.
- 10-Formyltetrahydrofolate + GAR <=> H+ + Tetrahydrofolate + N-Formyl-GAR in the cytosol. 10 Formyltetrahydrofolate 5 phosphoribosylglycinamide formyltransferase (EC 2.1.2.2), encoded by FNEB7-bin-2_CDS_2341 or FNEB7-bin-2_CDS_2341.
- ATP + IDP <=> ADP + ITP in the cytosol. ATP IDP phosphotransferase (EC 2.7.4.6), encoded by FNEB7-bin-2_CDS_2188.
- ATP + GTP <=> AMP + 2 H+ + Guanosine 5'-triphosphate,3'-diphosphate in the cytosol. ATP GTP 3 diphosphotransferase (EC 2.7.6.5), encoded by FNEB7-bin-2_CDS_1825.
- H2O + NAD + IMP <=> NADH + H+ + XMP in the cytosol. IMP:NAD+ oxidoreductase (EC 1.1.1.205), encoded by FNEB7-bin-2_CDS_821 or FNEB7-bin-2_CDS_2365 or FNEB7-bin-2_CDS_2480 or FNEB7-bin-2_CDS_2134.
- H2O + ATP + L-Glutamine + XMP => PPi + AMP + L-Glutamate + 3 H+ + GMP in the cytosol. Xanthosine-5'-phosphate:L-glutamine amido-ligase (AMP-forming) (EC 6.3.5.2), encoded by FNEB7-bin-2_CDS_2368.
- ATP + H+ + GMP <=> ADP + GDP in the cytosol. ATP GMP phosphotransferase (EC 2.7.4.8), encoded by FNEB7-bin-2_CDS_1851 or FNEB7-bin-2_CDS_1851.
- ATP + Adenosine <=> ADP + AMP + H+ in the cytosol. ATP:adenosine 5'-phosphotransferase (EC 2.7.1.20, 2.7.1.74), encoded by FNEB7-bin-2_CDS_2381.
- H2O + 5-Hydroxyisourate => H+ + 5-Hydroxy-2-oxo-4-ureido-2,5-dihydro-1H-imidazole-5-carboxylate in the cytosol. 5-Hydroxyisourate amidohydrolase (EC 3.5.2.17), encoded by FNEB7-bin-2_CDS_1844.
- ATP + dADP <=> ADP + dATP in the cytosol. ATP dADP phosphotransferase (EC 2.7.4.6), encoded by FNEB7-bin-2_CDS_2188.